Fatty Acid Metabolism in Neisseria elongata subsp glycolytica ATCC 29315
Subsystem of EMBL GEMs Neisseria elongata subsp glycolytica ATCC 29315, a genome-scale metabolic model of Neisseria elongata subsp glycolytica ATCC 29315. It holds 3 reactions.
The model file names no subsystems; reactions are grouped by the subsystem or pathway that their identifiers have in BiGG, VMH, KEGG or MetaCyc, so a group may be only a fragment of its pathway.

reaction | equation | compartment | EC | gene rule | PMID
FAO10 | ATP + 9 CoA + 7 FAD + 8 H2O + 8 NAD+ + Octadecenoate (n-C18:1) -> 9 Acetyl-CoA + AMP + 7 FADH2 + 8 H+ + 8 NADH + Diphosphate | cytosol | - | - | -
Fatty acid oxidation (octadecanoate) | ATP + 9 CoA + 8 FAD + 8 H2O + 8 NAD+ + Octadecanoate (n-C18:0) -> 9 Acetyl-CoA + AMP + 8 FADH2 + 8 H+ + 8 NADH + Diphosphate | cytosol | - | - | -
PLCD | H2O + Phosphatidyl 1D myo inositol -> 1,2-Diacyl-sn-glycerol (dihexadecanoyl, n-C16:0) + H+ + 1D-myo-Inositol 1-phosphate | cytosol | - | - | -